Microbial metabolism in diverse environments - Salmonella enterica subsp. enterica serovar Typhimurium T000240 (part 1 of 2)
KEGG pathway sem01120
Organism: Salmonella enterica subsp. enterica serovar Typhimurium T000240 (Prokaryotes > Bacteria > Enterobacteria > Salmonella)
The steps and any description are KEGG's general ones. This genome's genes are matched to them by orthology.
Class: Pathway map

Pentose phosphate pathway (Pentose phosphate cycle) (module M00004, complete in this genome)
Step 1: beta-D-Glucose 6-phosphate <=> D-Glucono-1,5-lactone 6-phosphate. beta-D-Glucose 6-phosphate + NADP+ <=> D-Glucono-1,5-lactone 6-phosphate + NADPH + H+ (R02736, EC 1.1.1.363, 1.1.1.49). Catalysed by glucose-6-phosphate 1-dehydrogenase: STMDT12_C19110. Alternatively: beta-D-Glucose 6-phosphate + NAD+ <=> D-Glucono-1,5-lactone 6-phosphate + NADH + H+ (R10907, EC 1.1.1.363). Catalysed by glucose-6-phosphate 1-dehydrogenase: STMDT12_C19110.
Step 2: D-Glucono-1,5-lactone 6-phosphate <=> 6-Phospho-D-gluconate. D-Glucono-1,5-lactone 6-phosphate + H2O <=> 6-Phospho-D-gluconate (R02035, EC 3.1.1.31). Catalysed by 6-phosphogluconolactonase: STMDT12_C08380.
Step 3: 6-Phospho-D-gluconate <=> D-Ribulose 5-phosphate. 6-Phospho-D-gluconate + NADP+ <=> D-Ribulose 5-phosphate + CO2 + NADPH + H+ (R01528, EC 1.1.1.44). Catalysed by 6-phosphogluconate dehydrogenase: STMDT12_C21030. Alternatively: 6-Phospho-D-gluconate + NAD+ <=> D-Ribulose 5-phosphate + CO2 + NADH + H+ (R10221, EC 1.1.1.343). Catalysed by 6-phosphogluconate dehydrogenase: STMDT12_C21030.
Step 4: D-Ribulose 5-phosphate <=> D-Xylulose 5-phosphate (R01529, EC 5.1.3.1). Catalysed by ribulose-phosphate 3-epimerase: STMDT12_C35380, STMDT12_C42270.
Step 5: From the product of step 3: D-Ribulose 5-phosphate <=> D-Ribose 5-phosphate. D-Ribose 5-phosphate <=> D-Ribulose 5-phosphate (R01056, EC 5.3.1.6). Catalysed by ribose 5-phosphate isomerase A: STMDT12_C31160.
Step 6: D-Ribose 5-phosphate + D-Xylulose 5-phosphate <=> Sedoheptulose 7-phosphate + D-Glyceraldehyde 3-phosphate. Sedoheptulose 7-phosphate + D-Glyceraldehyde 3-phosphate <=> D-Ribose 5-phosphate + D-Xylulose 5-phosphate (R01641, EC 2.2.1.1). Catalysed by transketolase: STMDT12_C23610, STMDT12_C23620, STMDT12_C24930, STMDT12_C31290.
Step 7: Sedoheptulose 7-phosphate + D-Glyceraldehyde 3-phosphate <=> D-Erythrose 4-phosphate + D-Fructose 6-phosphate (R08575, EC 2.2.1.2). Catalysed by transaldolase: STMDT12_C00060, STMDT12_C24920.
Step 8: D-Erythrose 4-phosphate + D-Xylulose 5-phosphate <=> D-Fructose 6-phosphate + D-Glyceraldehyde 3-phosphate. D-Fructose 6-phosphate + D-Glyceraldehyde 3-phosphate <=> D-Erythrose 4-phosphate + D-Xylulose 5-phosphate (R01067, EC 2.2.1.1). Catalysed by transketolase: STMDT12_C23610, STMDT12_C23620, STMDT12_C24930, STMDT12_C31290.
Step 9: D-Fructose 6-phosphate <=> alpha-D-Glucose 6-phosphate. alpha-D-Glucose 6-phosphate <=> D-Fructose 6-phosphate (R13199, EC 5.3.1.9). Catalysed by glucose-6-phosphate isomerase: pgi (STMDT12_C43560); glucose-6-phosphate isomerase, archaeal: STMDT12_C28090.
Step 10: alpha-D-Glucose 6-phosphate <=> beta-D-Glucose 6-phosphate (R02739, EC 5.1.3.15, 5.3.1.9). Catalysed by glucose-6-phosphate 1-epimerase: STMDT12_C13050; glucose-6-phosphate isomerase: pgi; glucose-6-phosphate isomerase, archaeal: STMDT12_C28090.

Lysine degradation, bacteria, L-lysine => succinate (module M00956, complete in this genome)
Step 1: L-Lysine <=> Cadaverine. L-Lysine <=> Cadaverine + CO2 (R00462, EC 4.1.1.18). Catalysed by lysine decarboxylase: STMDT12_C02350, STMDT12_C25790.
Step 2: Cadaverine <=> 5-Aminopentanal. Cadaverine + 2-Oxoglutarate <=> 5-Aminopentanal + L-Glutamate (R12214, EC 2.6.1.82). Catalysed by putrescine aminotransferase: STMDT12_C32760.
Step 3: 5-Aminopentanal <=> 5-Aminopentanoate. 5-Aminopentanal + NAD+ + H2O <=> 5-Aminopentanoate + NADH + H+ (R12215, EC 1.2.1.19). Catalysed by aminobutyraldehyde dehydrogenase: STMDT12_C16170.
Step 4: 5-Aminopentanoate <=> 5-Oxopentanoate. 5-Aminopentanoate + 2-Oxoglutarate <=> 5-Oxopentanoate + L-Glutamate (R02274, EC 2.6.1.48). Catalysed by 4-aminobutyrate aminotransferase / (S)-3-amino-2-methylpropionate transaminase / 5-aminovalerate transaminase: STMDT12_C28450.
Step 5: 5-Oxopentanoate <=> Glutarate. 5-Oxopentanoate + NAD+ + H2O <=> Glutarate + NADH + H+ (R02401, EC 1.2.1.20). Catalysed by succinate-semialdehyde dehydrogenase / glutarate-semialdehyde dehydrogenase: gabD (STMDT12_C28440), STMDT12_C46480.
Step 6: Glutarate + 2-Oxoglutarate <=> (S)-2-Hydroxyglutarate + Succinate. Glutarate + 2-Oxoglutarate + Oxygen <=> (S)-2-Hydroxyglutarate + Succinate + CO2 (R12216, EC 1.14.11.64). Catalysed by glutarate dioxygenase: STMDT12_C28420.
Step 7: (S)-2-Hydroxyglutarate <=> 2-Oxoglutarate. (S)-2-Hydroxyglutarate + Quinone <=> 2-Oxoglutarate + Hydroquinone (R12217, EC 1.1.5.13). Catalysed by (S)-2-hydroxyglutarate dehydrogenase: STMDT12_C28430.

Homoprotocatechuate degradation, homoprotocatechuate => 2-oxohept-3-enedioate (module M00533, complete in this genome)
Step 1: 3,4-Dihydroxyphenylacetate <=> 2-Hydroxy-5-carboxymethylmuconate semialdehyde. 3,4-Dihydroxyphenylacetate + Oxygen <=> 2-Hydroxy-5-carboxymethylmuconate semialdehyde (R03303, EC 1.13.11.15). Catalysed by 3,4-dihydroxyphenylacetate 2,3-dioxygenase: STMDT12_C11220.
Step 2: 2-Hydroxy-5-carboxymethylmuconate semialdehyde <=> 5-Carboxymethyl-2-hydroxymuconate. 2-Hydroxy-5-carboxymethylmuconate semialdehyde + NAD+ + H2O <=> 5-Carboxymethyl-2-hydroxymuconate + NADH + H+ (R04418, EC 1.2.1.60). Catalysed by 5-carboxymethyl-2-hydroxymuconic-semialdehyde dehydrogenase: STMDT12_C11210.
Step 3: 5-Carboxymethyl-2-hydroxymuconate <=> 5-Carboxy-2-oxohept-3-enedioate (R04379, EC 5.3.3.10). Catalysed by 5-carboxymethyl-2-hydroxymuconate isomerase: STMDT12_C11230.
Step 4: 5-Carboxy-2-oxohept-3-enedioate <=> 2-Hydroxyhepta-2,4-dienedioate. 5-Carboxy-2-oxohept-3-enedioate <=> 2-Hydroxyhepta-2,4-dienedioate + CO2 (R04380, EC 4.1.1.68). Catalysed by 5-oxopent-3-ene-1,2,5-tricarboxylate decarboxylase / 2-hydroxyhepta-2,4-diene-1,7-dioate isomerase: STMDT12_C11200.
Step 5: 2-Hydroxyhepta-2,4-dienedioate <=> 2-Oxohept-3-enedioate. 2-Oxohept-3-enedioate <=> 2-Hydroxyhepta-2,4-dienedioate (R04134, EC 5.3.3.-). Catalysed by 5-oxopent-3-ene-1,2,5-tricarboxylate decarboxylase / 2-hydroxyhepta-2,4-diene-1,7-dioate isomerase: STMDT12_C11200.

Methylcitrate cycle (module M00982, complete in this genome)
Step 1: Oxaloacetate + Propanoyl-CoA <=> 2-Methylcitrate. 2-Methylcitrate + CoA <=> Propanoyl-CoA + Oxaloacetate + H2O (R00931, EC 2.3.3.5). Catalysed by 2-methylcitrate synthase: STMDT12_C04310.
Step 2: 2-Methylcitrate <=> 2-Methyl-trans-aconitate. Reaction R11263. No gene is listed for this step.
Step 3: 2-Methyl-trans-aconitate <=> (Z)-But-2-ene-1,2,3-tricarboxylate. Reaction R11264. No gene is listed for this step.
- Alternative to steps 2-3: 2-Methylcitrate <=> (Z)-But-2-ene-1,2,3-tricarboxylate. 2-Methylcitrate <=> (Z)-But-2-ene-1,2,3-tricarboxylate + H2O (R04424, EC 4.2.1.79). Catalysed by 2-methylcitrate dehydratase: prpD (STMDT12_C04320).
Step 4: (Z)-But-2-ene-1,2,3-tricarboxylate <=> (2S,3R)-3-Hydroxybutane-1,2,3-tricarboxylate. (2S,3R)-3-Hydroxybutane-1,2,3-tricarboxylate <=> (Z)-But-2-ene-1,2,3-tricarboxylate + H2O (R04425, EC 4.2.1.99). Catalysed by aconitate hydratase 2 / 2-methylisocitrate dehydratase: STMDT12_C01590; aconitate hydratase A / 2-methylisocitrate dehydratase: STMDT12_C17340.
Step 5: (2S,3R)-3-Hydroxybutane-1,2,3-tricarboxylate <=> Succinate. (2S,3R)-3-Hydroxybutane-1,2,3-tricarboxylate <=> Pyruvate + Succinate (R00409, EC 4.1.3.30). Catalysed by isocitrate/methylisocitrate lyase: STMDT12_C43170; methylisocitrate lyase: prpB (STMDT12_C04300).
Step 6: Succinate <=> Fumarate. Quinone + Succinate <=> Hydroquinone + Fumarate (R02164, EC 1.3.5.1). Catalysed by succinate dehydrogenase flavoprotein subunit: sdhA (STMDT12_C07910); succinate dehydrogenase iron-sulfur subunit: sdhB (STMDT12_C07920); succinate dehydrogenase cytochrome b subunit: sdhC (STMDT12_C07890); succinate dehydrogenase membrane anchor subunit: sdhD (STMDT12_C07900); succinate dehydrogenase flavoprotein subunit: STMDT12_C44750; succinate dehydrogenase iron-sulfur subunit: STMDT12_C44740; succinate dehydrogenase subunit C: STMDT12_C44730; succinate dehydrogenase subunit D: STMDT12_C44720.
Step 7: Fumarate <=> (S)-Malate. (S)-Malate <=> Fumarate + H2O (R01082, EC 4.2.1.2). Catalysed by fumarate hydratase D: STMDT12_C14040; fumarate hydratase, class I: STMDT12_C14810, STMDT12_C44330; fumarate hydratase subunit alpha: STMDT12_C08150; fumarate hydratase subunit beta: STMDT12_C08140; fumarate hydratase, class II: fumC (STMDT12_C14820).
Step 8: (S)-Malate <=> Oxaloacetate. (S)-Malate + NAD+ <=> Oxaloacetate + NADH + H+ (R00342, EC 1.1.1.37). Catalysed by malate dehydrogenase: STMDT12_C34170.

Formaldehyde assimilation, ribulose monophosphate pathway (module M00345, complete in this genome)
Step 1: D-Ribulose 5-phosphate + Formaldehyde <=> D-arabino-Hex-3-ulose 6-phosphate (R05338, EC 4.1.2.43). Catalysed by 3-hexulose-6-phosphate synthase: STMDT12_C28070.
Step 2: D-arabino-Hex-3-ulose 6-phosphate <=> D-Fructose 6-phosphate (R05339, EC 5.3.1.27). Catalysed by 6-phospho-3-hexuloisomerase: STMDT12_C28080.
Step 3: D-Fructose 6-phosphate <=> D-Fructose 1,6-bisphosphate. ATP + D-Fructose 6-phosphate <=> ADP + D-Fructose 1,6-bisphosphate (R00756, EC 2.7.1.11). Catalysed by 6-phosphofructokinase 1: STMDT12_C42090; 6-phosphofructokinase 2: STMDT12_C13430.
Step 4: D-Fructose 1,6-bisphosphate <=> D-Glyceraldehyde 3-phosphate. D-Fructose 1,6-bisphosphate <=> Glycerone phosphate + D-Glyceraldehyde 3-phosphate (R01068, EC 4.1.2.13). Catalysed by fructose-bisphosphate aldolase, class II: STMDT12_C31210; fructose-bisphosphate aldolase, class I: STMDT12_C21620.

Entner-Doudoroff pathway, glucose-6P => glyceraldehyde-3P + pyruvate (module M00008, complete in this genome)
Step 1: beta-D-Glucose 6-phosphate <=> D-Glucono-1,5-lactone 6-phosphate. Reaction R02736 (STMDT12_C19110), as in step 1 of module M00004.
Step 2: D-Glucono-1,5-lactone 6-phosphate <=> 6-Phospho-D-gluconate. Reaction R02035 (STMDT12_C08380), as in step 2 of module M00004.
Step 3: 6-Phospho-D-gluconate <=> 2-Dehydro-3-deoxy-6-phospho-D-gluconate. 6-Phospho-D-gluconate <=> 2-Dehydro-3-deoxy-6-phospho-D-gluconate + H2O (R02036, EC 4.2.1.12). Catalysed by phosphogluconate dehydratase: STMDT12_C19100.
Step 4: 2-Dehydro-3-deoxy-6-phospho-D-gluconate <=> D-Glyceraldehyde 3-phosphate + Pyruvate (R05605, EC 4.1.2.14). Catalysed by 2-dehydro-3-deoxyphosphogluconate aldolase / (4S)-4-hydroxy-2-oxoglutarate aldolase: STMDT12_C19090; 2-dehydro-3-deoxy-phosphogluconate aldolase: STMDT12_C38240.

Assimilatory sulfate reduction, sulfate => H2S (module M00176, complete in this genome)
Step 1: Sulfate <=> Adenylyl sulfate. ATP + Sulfate <=> Diphosphate + Adenylyl sulfate (R00529, EC 2.7.7.4). Catalysed by sulfate adenylyltransferase subunit 1: cysN (STMDT12_C29830); sulfate adenylyltransferase subunit 2: STMDT12_C29840.
Step 2: Adenylyl sulfate <=> 3'-Phosphoadenylyl sulfate. ATP + Adenylyl sulfate <=> ADP + 3'-Phosphoadenylyl sulfate (R00509, EC 2.7.1.25). Catalysed by adenylylsulfate kinase: STMDT12_C29820.
Step 3: 3'-Phosphoadenylyl sulfate <=> Sulfite. Thioredoxin + 3'-Phosphoadenylyl sulfate <=> Thioredoxin disulfide + Sulfite + Adenosine 3',5'-bisphosphate (R02021, EC 1.8.4.8). Catalysed by phosphoadenosine phosphosulfate reductase: STMDT12_C29960.
Step 4: Sulfite <=> Hydrogen sulfide. Hydrogen sulfide + 3 NADP+ + 3 H2O <=> Sulfite + 3 NADPH + 3 H+ (R00858, EC 1.8.1.2). Catalysed by sulfite reductase (NADPH) flavoprotein alpha-component: cysJ (STMDT12_C29980); sulfite reductase (NADPH) hemoprotein beta-component: STMDT12_C29970.

Ascorbate degradation, ascorbate => D-xylulose-5P (module M00550, complete in this genome)
Step 1: Ascorbate <=> L-Ascorbate 6-phosphate. Protein N(pi)-phospho-L-histidine + Ascorbate <=> Protein histidine + L-Ascorbate 6-phosphate (R07671, EC 2.7.1.194). Catalysed by ascorbate PTS system EIIA or EIIAB component: STMDT12_C23650, STMDT12_C45140; ascorbate PTS system EIIB component: STMDT12_C09430, STMDT12_C23640, STMDT12_C45130; ascorbate PTS system EIIC component: STMDT12_C09420, ulaA1 (STMDT12_C23630), ulaA2 (STMDT12_C45120).
Step 2: L-Ascorbate 6-phosphate <=> 3-Dehydro-L-gulonate 6-phosphate. Reaction R07677. No gene is listed for this step.
Step 3: 3-Dehydro-L-gulonate 6-phosphate <=> L-Xylulose 5-phosphate. 3-Dehydro-L-gulonate 6-phosphate + H+ <=> L-Xylulose 5-phosphate + CO2 (R07125, EC 4.1.1.85). Catalysed by 3-dehydro-L-gulonate-6-phosphate decarboxylase: sgbH (STMDT12_C37320), ulaD (STMDT12_C45150).
Step 4: L-Xylulose 5-phosphate <=> L-Ribulose 5-phosphate. L-Ribulose 5-phosphate <=> L-Xylulose 5-phosphate (R03244, EC 5.1.3.22). Catalysed by L-ribulose-5-phosphate 3-epimerase: STMDT12_C37330, STMDT12_C45160.
Step 5: L-Ribulose 5-phosphate <=> D-Xylulose 5-phosphate (R05850, EC 5.1.3.4). Catalysed by L-ribulose-5-phosphate 4-epimerase: araD (STMDT12_C01010), sgbE (STMDT12_C37340), sgaE (STMDT12_C45170).

Dissimilatory nitrate reduction, nitrate => ammonia (module M00530, complete in this genome)
Step 1: Nitrate => Nitrite. Nitrite + Acceptor + H2O <=> Nitrate + Reduced acceptor (R00798, EC 1.7.99.-). Catalysed by nitrate reductase / nitrite oxidoreductase, alpha subunit: STMDT12_C15960, STMDT12_C17840; nitrate reductase / nitrite oxidoreductase, beta subunit: STMDT12_C15970, STMDT12_C17830; nitrate reductase gamma subunit: STMDT12_C15990, STMDT12_C17810; nitrate reductase (cytochrome): STMDT12_C22810; nitrate reductase (cytochrome), electron transfer subunit: napB (STMDT12_C22780). Alternatively: Nitrate + Hydroquinone <=> Nitrite + Quinone + H2O (R09497, EC 1.7.5.1). Catalysed by nitrate reductase / nitrite oxidoreductase, alpha subunit: STMDT12_C15960, STMDT12_C17840; nitrate reductase / nitrite oxidoreductase, beta subunit: STMDT12_C15970, STMDT12_C17830; nitrate reductase gamma subunit: STMDT12_C15990, STMDT12_C17810. Alternatively: 2 Ferrocytochrome + Nitrate <=> 2 Ferricytochrome + Nitrite + H2O (R03071, EC 1.9.6.1). Catalysed by nitrate reductase (cytochrome): STMDT12_C22810.
Step 2: Nitrite <=> Ammonia. Ammonia + 3 NAD+ + 2 H2O <=> Nitrite + 3 NADH + 3 H+ (R00787, EC 1.7.1.15). Catalysed by nitrite reductase (NADH) large subunit: STMDT12_C35290; nitrite reductase (NADH) small subunit: nirD (STMDT12_C35300). Alternatively: Ammonia + 2 H2O + 6 Ferricytochrome c <=> Nitrite + 6 Ferrocytochrome c + 6 H+ (R05712, EC 1.7.2.2). Catalysed by nitrite reductase (cytochrome c-552): nrfA (STMDT12_C44120).

Phosphate acetyltransferase-acetate kinase pathway, acetyl-CoA => acetate (module M00579, complete in this genome)
Step 1: Acetyl-CoA <=> Acetyl phosphate. Acetyl-CoA + Orthophosphate <=> CoA + Acetyl phosphate (R00230, EC 2.3.1.8). Catalysed by phosphate acetyltransferase: STMDT12_C23590.
Step 2: Acetyl phosphate <=> Acetate. ATP + Acetate <=> ADP + Acetyl phosphate (R00315, EC 2.7.2.1). Catalysed by acetate kinase: STMDT12_C23580.

Reductive pentose phosphate cycle (Calvin cycle) (module M00165, partly present)
Step 1: CO2 + D-Ribulose 1,5-bisphosphate <=> 3-Phospho-D-glycerate. Reaction R00024. No gene is listed for this step.
Step 2: 3-Phospho-D-glycerate <=> 3-Phospho-D-glyceroyl phosphate. ATP + 3-Phospho-D-glycerate <=> ADP + 3-Phospho-D-glyceroyl phosphate (R01512, EC 2.7.2.3). Catalysed by phosphoglycerate kinase: pgk (STMDT12_C31220).
Step 3: 3-Phospho-D-glyceroyl phosphate <=> D-Glyceraldehyde 3-phosphate. D-Glyceraldehyde 3-phosphate + Orthophosphate + NAD+ <=> 3-Phospho-D-glyceroyl phosphate + NADH + H+ (R01061, EC 1.2.1.12). Catalysed by glyceraldehyde 3-phosphate dehydrogenase (phosphorylating): STMDT12_C13070.
Step 4: D-Glyceraldehyde 3-phosphate <=> Glycerone phosphate (R01015, EC 5.3.1.1). Catalysed by triosephosphate isomerase (TIM): tpiA (STMDT12_C42280).
Step 5: D-Glyceraldehyde 3-phosphate + Glycerone phosphate <=> D-Fructose 1,6-bisphosphate. Reaction R01068 (STMDT12_C31210, STMDT12_C21620), as in step 4 of module M00345.
Step 6: D-Fructose 1,6-bisphosphate <=> D-Fructose 6-phosphate. D-Fructose 1,6-bisphosphate + H2O <=> D-Fructose 6-phosphate + Orthophosphate (R00762, EC 3.1.3.11). Catalysed by fructose-1,6-bisphosphatase II: glpX (STMDT12_C42320); fructose-1,6-bisphosphatase I: STMDT12_C45430.
Step 7: D-Fructose 6-phosphate + D-Glyceraldehyde 3-phosphate <=> D-Erythrose 4-phosphate + D-Xylulose 5-phosphate. Reaction R01067 (STMDT12_C23610, STMDT12_C23620, STMDT12_C24930, STMDT12_C31290), as in step 8 of module M00004.
Step 8: D-Erythrose 4-phosphate + Glycerone phosphate <=> Sedoheptulose 1,7-bisphosphate. Sedoheptulose 1,7-bisphosphate <=> Glycerone phosphate + D-Erythrose 4-phosphate (R01829, EC 4.1.2.13). Catalysed by fructose-bisphosphate aldolase, class II: STMDT12_C31210; fructose-bisphosphate aldolase, class I: STMDT12_C21620.
Step 9: From the product of step 7: D-Erythrose 4-phosphate + D-Fructose 6-phosphate <=> Sedoheptulose 7-phosphate + D-Glyceraldehyde 3-phosphate. Reaction R08575 (STMDT12_C00060, STMDT12_C24920), as in step 7 of module M00004.
Step 10: From the product of step 8: Sedoheptulose 1,7-bisphosphate <=> Sedoheptulose 7-phosphate. Reaction R01845. No gene is listed for this step.
Step 11: Sedoheptulose 7-phosphate + D-Glyceraldehyde 3-phosphate <=> D-Ribose 5-phosphate + D-Xylulose 5-phosphate. Reaction R01641 (STMDT12_C23610, STMDT12_C23620, STMDT12_C24930, STMDT12_C31290), as in step 6 of module M00004.
Step 12: D-Ribose 5-phosphate <=> D-Ribulose 5-phosphate. Reaction R01056 (STMDT12_C31160), as in step 5 of module M00004.
Step 13: From the product of step 11: D-Xylulose 5-phosphate <=> D-Ribulose 5-phosphate. Reaction R01529 (STMDT12_C35380, STMDT12_C42270), as in step 4 of module M00004.
Step 14: D-Ribulose 5-phosphate <=> D-Ribulose 1,5-bisphosphate. ATP + D-Ribulose 5-phosphate <=> ADP + D-Ribulose 1,5-bisphosphate (R01523, EC 2.7.1.19). Catalysed by phosphoribulokinase: STMDT12_C35180.

Reductive citrate cycle (Arnon-Buchanan cycle) (module M00173, partly present)
Step 1: Acetyl-CoA <=> Pyruvate. 2 Reduced ferredoxin + Acetyl-CoA + CO2 + 2 H+ <=> 2 Oxidized ferredoxin + Pyruvate + CoA (R01196, EC 1.2.7.1). Catalysed by pyruvate-ferredoxin/flavodoxin oxidoreductase: STMDT12_C16700. Alternatively: Pyruvate + CoA + Oxidized flavodoxin <=> Acetyl-CoA + CO2 + Reduced flavodoxin (R10866, EC 1.2.8.1). Catalysed by pyruvate-ferredoxin/flavodoxin oxidoreductase: STMDT12_C16700.
Step 2: Pyruvate <=> Phosphoenolpyruvate. ATP + Pyruvate + H2O <=> AMP + Phosphoenolpyruvate + Orthophosphate (R00199, EC 2.7.9.2). Catalysed by pyruvate, water dikinase: STMDT12_C13660.
Step 3: Phosphoenolpyruvate <=> Oxaloacetate. Orthophosphate + Oxaloacetate <=> H2O + Phosphoenolpyruvate + CO2 (R00345, EC 4.1.1.31). Catalysed by phosphoenolpyruvate carboxylase: STMDT12_C42670.
Step 4: Oxaloacetate <=> (S)-Malate. Reaction R00342 (STMDT12_C34170), as in step 8 of module M00982.
Step 5: (S)-Malate <=> Fumarate. Reaction R01082 (STMDT12_C14040, STMDT12_C14810, STMDT12_C44330, STMDT12_C08150, STMDT12_C08140, fumC), as in step 7 of module M00982.
Step 6: Fumarate <=> Succinate. Reaction R02164 (sdhA, sdhB, sdhC, sdhD, STMDT12_C44750, STMDT12_C44740, STMDT12_C44730, STMDT12_C44720), as in step 6 of module M00982.
Step 7: Succinate <=> Succinyl-CoA. ATP + Succinate + CoA <=> ADP + Orthophosphate + Succinyl-CoA (R00405, EC 6.2.1.5). Catalysed by succinyl-CoA synthetase alpha subunit: STMDT12_C07960; succinyl-CoA synthetase beta subunit: sucC (STMDT12_C07950).
Step 8: Succinyl-CoA <=> 2-Oxoglutarate. Reaction R01197. No gene is listed for this step.
Step 9: 2-Oxoglutarate <=> Isocitrate. Isocitrate + NADP+ <=> 2-Oxoglutarate + CO2 + NADPH + H+ (R00267, EC 1.1.1.42). Catalysed by isocitrate dehydrogenase: STMDT12_C12570.
Step 10: Isocitrate <=> cis-Aconitate. Isocitrate <=> cis-Aconitate + H2O (R01900, EC 4.2.1.3). Catalysed by aconitate hydratase: STMDT12_C17340; aconitate hydratase 2 / 2-methylisocitrate dehydratase: STMDT12_C01590.
Step 11: cis-Aconitate <=> Citrate. Citrate <=> cis-Aconitate + H2O (R01325, EC 4.2.1.3). Catalysed by aconitate hydratase: STMDT12_C17340; aconitate hydratase 2 / 2-methylisocitrate dehydratase: STMDT12_C01590.
Step 12: Citrate <=> (3S)-Citryl-CoA. Reaction R01322. No gene is listed for this step.
Step 13: (3S)-Citryl-CoA <=> Oxaloacetate + Acetyl-CoA. Reaction R00354. No gene is listed for this step.

Dicarboxylate-hydroxybutyrate cycle (module M00374, partly present)
Step 1: Acetyl-CoA <=> Pyruvate. Reaction R01196 (STMDT12_C16700), as in step 1 of module M00173.
Step 2: Pyruvate <=> Phosphoenolpyruvate. Reaction R00199 (STMDT12_C13660), as in step 2 of module M00173.
Step 3: Phosphoenolpyruvate <=> Oxaloacetate. Reaction R00345 (STMDT12_C42670), as in step 3 of module M00173.
Step 4: Oxaloacetate <=> (S)-Malate. Reaction R00342 (STMDT12_C34170), as in step 8 of module M00982.
Step 5: (S)-Malate <=> Fumarate. Reaction R01082 (STMDT12_C14040, STMDT12_C14810, STMDT12_C44330, STMDT12_C08150, STMDT12_C08140, fumC), as in step 7 of module M00982.
Step 6: Fumarate <=> Succinate. Reaction R02164 (sdhA, sdhB, sdhC, sdhD, STMDT12_C44750, STMDT12_C44740, STMDT12_C44730, STMDT12_C44720), as in step 6 of module M00982.
Step 7: Succinate <=> Succinyl-CoA. Reaction R00405 (STMDT12_C07960, sucC), as in step 7 of module M00173.
Step 8: Succinyl-CoA <=> Succinate semialdehyde. Reaction R09280. No gene is listed for this step.
Step 9: Succinate semialdehyde <=> 4-Hydroxybutanoic acid. Reaction R09281. No gene is listed for this step.
Step 10: 4-Hydroxybutanoic acid <=> 4-Hydroxybutyryl-CoA. Reaction R09279. No gene is listed for this step.
Step 11: 4-Hydroxybutyryl-CoA <=> Crotonoyl-CoA. Reaction R10782. No gene is listed for this step.
Step 12: Crotonoyl-CoA <=> (S)-3-Hydroxybutanoyl-CoA. (S)-3-Hydroxybutanoyl-CoA <=> Crotonoyl-CoA + H2O (R03026, EC 4.2.1.17). Catalysed by 3-hydroxyacyl-CoA dehydrogenase / enoyl-CoA hydratase / 3-hydroxybutyryl-CoA epimerase: fadJ (STMDT12_C24100); 3-hydroxyacyl-CoA dehydrogenase / enoyl-CoA hydratase / 3-hydroxybutyryl-CoA epimerase / enoyl-CoA isomerase: fadB (STMDT12_C41330).
Step 13: (S)-3-Hydroxybutanoyl-CoA <=> Acetoacetyl-CoA. (S)-3-Hydroxybutanoyl-CoA + NAD+ <=> Acetoacetyl-CoA + NADH + H+ (R01975, EC 1.1.1.35). Catalysed by 3-hydroxyacyl-CoA dehydrogenase / enoyl-CoA hydratase / 3-hydroxybutyryl-CoA epimerase: fadJ; 3-hydroxyacyl-CoA dehydrogenase / enoyl-CoA hydratase / 3-hydroxybutyryl-CoA epimerase / enoyl-CoA isomerase: fadB.
Step 14: Acetoacetyl-CoA <=> Acetyl-CoA. 2 Acetyl-CoA <=> CoA + Acetoacetyl-CoA (R00238, EC 2.3.1.16, 2.3.1.9). Catalysed by acetyl-CoA C-acetyltransferase: STMDT12_C30690; acetyl-CoA acyltransferase: fadI (STMDT12_C24110), fadA (STMDT12_C41320).

Galacturonate degradation, bacteria, galacturonate => pyruvate + glyceraldehyde-3P (module M00631, partly present)
Step 1: D-Galacturonate <=> D-Tagaturonate (R01983, EC 5.3.1.12). Catalysed by glucuronate isomerase: STMDT12_C31920.
Step 2: D-Tagaturonate <=> D-Altronate. Reaction R02555. No gene is listed for this step.
Step 3: D-Altronate <=> 2-Dehydro-3-deoxy-D-gluconate. D-Altronate <=> 2-Dehydro-3-deoxy-D-gluconate + H2O (R01540, EC 4.2.1.7). Catalysed by altronate dehydratase small subunit: STMDT12_C07120; altronate dehydratase large subunit: STMDT12_C07130.
Step 4: 2-Dehydro-3-deoxy-D-gluconate <=> 2-Dehydro-3-deoxy-6-phospho-D-gluconate. ATP + 2-Dehydro-3-deoxy-D-gluconate <=> ADP + 2-Dehydro-3-deoxy-6-phospho-D-gluconate (R01541, EC 2.7.1.45). Catalysed by 2-dehydro-3-deoxygluconokinase: STMDT12_C36670.
Step 5: 2-Dehydro-3-deoxy-6-phospho-D-gluconate <=> Pyruvate + D-Glyceraldehyde 3-phosphate. Reaction R05605 (STMDT12_C19090, STMDT12_C38240), as in step 4 of module M00008.

Further reactions
- Acetyl-CoA <=> Malonyl-CoA. ATP + Acetyl-CoA + HCO3- <=> ADP + Orthophosphate + Malonyl-CoA (R00742, EC 6.4.1.2). Catalysed by acetyl-CoA carboxylase, biotin carboxylase subunit: STMDT12_C34390; acetyl-CoA carboxylase carboxyl transferase subunit alpha: STMDT12_C02330; acetyl-CoA carboxylase carboxyl transferase subunit beta: STMDT12_C23880; acetyl-CoA carboxylase biotin carboxyl carrier protein: STMDT12_C34380.
- 3-Hydroxypropionyl-CoA <=> Propenoyl-CoA. 3-Hydroxypropionyl-CoA <=> Propenoyl-CoA + H2O (R03045, EC 4.2.1.17). Catalysed by 3-hydroxyacyl-CoA dehydrogenase / enoyl-CoA hydratase / 3-hydroxybutyryl-CoA epimerase: fadJ; 3-hydroxyacyl-CoA dehydrogenase / enoyl-CoA hydratase / 3-hydroxybutyryl-CoA epimerase / enoyl-CoA isomerase: fadB.
- Propenoyl-CoA <=> Propanoyl-CoA. Propanoyl-CoA + NADP+ <=> Propenoyl-CoA + NADPH + H+ (R00919, EC 1.3.1.-). Catalysed by acrylyl-CoA reductase (NADPH): STMDT12_C34350.
- 3-Methylfumaryl-CoA <=> (3S)-Citramalyl-CoA. 3-Methylfumaryl-CoA + H2O <=> (3S)-Citramalyl-CoA (R09282, EC 4.2.1.153). Catalysed by 3-methylfumaryl-CoA hydratase: STMDT12_C09120.
- Acetaldehyde <=> Acetyl-CoA. Acetaldehyde + CoA + NAD+ <=> Acetyl-CoA + NADH + H+ (R00228, EC 1.2.1.10). Catalysed by aldehyde dehydrogenase: STMDT12_C24820; acetaldehyde dehydrogenase / alcohol dehydrogenase: STMDT12_C17710.
- Oxaloacetate + Acetyl-CoA <=> Citrate. Citrate + CoA <=> Acetyl-CoA + H2O + Oxaloacetate (R00351, EC 2.3.3.1, 2.3.3.5). Catalysed by citrate synthase: gltA (STMDT12_C07880); 2-methylcitrate synthase: STMDT12_C04310.
- Isocitrate <=> Oxalosuccinate. Isocitrate + NADP+ <=> Oxalosuccinate + NADPH + H+ (R01899, EC 1.1.1.42). Catalysed by isocitrate dehydrogenase: STMDT12_C12570.
- Oxalosuccinate <=> 2-Oxoglutarate. Oxalosuccinate <=> 2-Oxoglutarate + CO2 (R00268, EC 1.1.1.42). Catalysed by isocitrate dehydrogenase: STMDT12_C12570.
- 2-Oxoglutarate <=> L-Glutamate. L-Glutamate + NADP+ + H2O <=> 2-Oxoglutarate + Ammonia + NADPH + H+ (R00248, EC 1.4.1.13, 1.4.1.3, 1.4.1.4). Catalysed by glutamate dehydrogenase (NAD(P)+): STMDT12_C18160; glutamate dehydrogenase (NADP+): STMDT12_C13160; glutamate synthase (NADPH) large chain: gltB (STMDT12_C33880); glutamate synthase (NADPH) small chain: gltD (STMDT12_C33890).
- L-Lysine <=> D-Lysine (R00460, EC 5.1.1.10). Catalysed by amino-acid racemase: STMDT12_C30650.
- 2-Oxoadipate <=> (R)-2-Hydroxyglutarate. 2-Oxoadipate + Oxygen <=> (R)-2-Hydroxyglutarate + CO2 (R13011, EC 1.13.11.93). Catalysed by 2-oxoadipate dioxygenase/decarboxylase: STMDT12_C16430.
- (R)-2-Hydroxyglutarate <=> 2-Oxoglutarate (R13036, EC 1.1.-.-). Catalysed by (R)-2-hydroxyglutarate dehydrogenase: STMDT12_C13810.
- Glycine <=> L-Serine. 5,10-Methylenetetrahydrofolate + Glycine + H2O <=> Tetrahydrofolate + L-Serine (R00945, EC 2.1.2.1). Catalysed by glycine hydroxymethyltransferase: glyA (STMDT12_C25750).
- Hydroxypyruvate <=> D-Glycerate. D-Glycerate + NAD+ <=> Hydroxypyruvate + NADH + H+ (R01388, EC 1.1.1.81). Catalysed by glyoxylate/hydroxypyruvate/2-ketogluconate reductase: STMDT12_C37030; glyoxylate/hydroxypyruvate reductase: STMDT12_C11530.
- D-Glycerate <=> 2-Phospho-D-glycerate. D-Glycerate + ATP <=> 2-Phospho-D-glycerate + ADP (R08572, EC 2.7.1.165). Catalysed by glycerate 2-kinase: STMDT12_C05890, STMDT12_C30120, STMDT12_C33040.
- 2-Phospho-D-glycerate <=> Phosphoenolpyruvate. 2-Phospho-D-glycerate <=> Phosphoenolpyruvate + H2O (R00658, EC 4.2.1.11). Catalysed by enolase 1/2/3: eno (STMDT12_C30040).
- 5-Carboxy-2-pentenoyl-CoA <=> (3S)-3-Hydroxyadipyl-CoA. 5-Carboxy-2-pentenoyl-CoA + H2O <=> (3S)-3-Hydroxyadipyl-CoA (R06942, EC 4.2.1.17). Catalysed by 3-hydroxyacyl-CoA dehydrogenase / enoyl-CoA hydratase / 3-hydroxybutyryl-CoA epimerase: fadJ; 3-hydroxyacyl-CoA dehydrogenase / enoyl-CoA hydratase / 3-hydroxybutyryl-CoA epimerase / enoyl-CoA isomerase: fadB.
- (3S)-3-Hydroxyadipyl-CoA <=> 3-Oxoadipyl-CoA. (3S)-3-Hydroxyadipyl-CoA + NAD+ <=> 3-Oxoadipyl-CoA + NADH + H+ (R06941, EC 1.1.1.35). Catalysed by 3-hydroxyacyl-CoA dehydrogenase / enoyl-CoA hydratase / 3-hydroxybutyryl-CoA epimerase: fadJ; 3-hydroxyacyl-CoA dehydrogenase / enoyl-CoA hydratase / 3-hydroxybutyryl-CoA epimerase / enoyl-CoA isomerase: fadB.
- 3-Oxoadipyl-CoA <=> Succinyl-CoA. Succinyl-CoA + Acetyl-CoA <=> CoA + 3-Oxoadipyl-CoA (R00829, EC 2.3.1.16). Catalysed by acetyl-CoA acyltransferase: fadI, fadA.
- Acetate <=> Acetyl-CoA. ATP + Acetate + CoA <=> AMP + Diphosphate + Acetyl-CoA (R00235, EC 6.2.1.1). Catalysed by acetyl-CoA synthetase: STMDT12_C44110.
- CO2 <=> Formate. CO2 + Hydrogen <=> Formate (R12754, EC 1.17.98.5). Catalysed by formate dehydrogenase (hydrogenase) / hydrogen-dependent carbon dioxide reductase: STMDT12_C44200.
- 10-Formyltetrahydrofolate <=> 5,10-Methenyltetrahydrofolate. 5,10-Methenyltetrahydrofolate + H2O <=> 10-Formyltetrahydrofolate + H+ (R01655, EC 3.5.4.9). Catalysed by methylenetetrahydrofolate dehydrogenase (NADP+) / methenyltetrahydrofolate cyclohydrolase: STMDT12_C06060.
- 5,10-Methenyltetrahydrofolate <=> 5,10-Methylenetetrahydrofolate. 5,10-Methylenetetrahydrofolate + NADP+ <=> 5,10-Methenyltetrahydrofolate + NADPH (R01220, EC 1.5.1.5). Catalysed by methylenetetrahydrofolate dehydrogenase (NADP+) / methenyltetrahydrofolate cyclohydrolase: STMDT12_C06060.
- 5,10-Methylenetetrahydrofolate <=> 5-Methyltetrahydrofolate. 5-Methyltetrahydrofolate + NAD+ <=> 5,10-Methylenetetrahydrofolate + NADH + H+ (R07168, EC 1.5.1.54). Catalysed by methylenetetrahydrofolate reductase (NADH): metF (STMDT12_C42540).
- (2R)-3-Sulfolactate <=> 3-Sulfopyruvate. (2R)-3-Sulfolactate + NAD+ <=> 3-Sulfopyruvate + NADH + H+ (R07136, EC 1.1.1.37). Catalysed by malate dehydrogenase: STMDT12_C34170.
- D-Galactonate <=> 2-Dehydro-3-deoxy-D-galactonate. D-Galactonate <=> 2-Dehydro-3-deoxy-D-galactonate + H2O (R03033, EC 4.2.1.6). Catalysed by galactonate dehydratase: STMDT12_C39880.
- L-Aspartate <=> 4-Phospho-L-aspartate. ATP + L-Aspartate <=> ADP + 4-Phospho-L-aspartate (R00480, EC 2.7.2.4). Catalysed by aspartate kinase: STMDT12_C43550; bifunctional aspartokinase / homoserine dehydrogenase 1: thrA (STMDT12_C00010); bifunctional aspartokinase / homoserine dehydrogenase 2: metL (STMDT12_C42490).
- 4-Phospho-L-aspartate <=> L-Aspartate 4-semialdehyde. L-Aspartate 4-semialdehyde + Orthophosphate + NADP+ <=> 4-Phospho-L-aspartate + NADPH + H+ (R02291, EC 1.2.1.11). Catalysed by aspartate-semialdehyde dehydrogenase: STMDT12_C35940.
- 3-Oxopropanoate <=> Acetyl-CoA. 3-Oxopropanoate + CoA + NAD+ <=> Acetyl-CoA + CO2 + NADH + H+ (R00705, EC 1.2.1.18, 1.2.1.27). Catalysed by malonate-semialdehyde dehydrogenase (acetylating) / methylmalonate-semialdehyde dehydrogenase: STMDT12_C45510.
- 3-Oxopropanoate <=> Acetyl-CoA. 3-Oxopropanoate + CoA + NADP+ <=> Acetyl-CoA + CO2 + NADPH + H+ (R00706, EC 1.2.1.18). Catalysed by malonate-semialdehyde dehydrogenase (acetylating) / methylmalonate-semialdehyde dehydrogenase: STMDT12_C45510.
- Oxaloacetate <=> Phosphoenolpyruvate. ATP + Oxaloacetate <=> ADP + Phosphoenolpyruvate + CO2 (R00341, EC 4.1.1.49). Catalysed by phosphoenolpyruvate carboxykinase (ATP): STMDT12_C35550.
- (S)-Malate <=> Pyruvate + CO2. (S)-Malate + NADP+ <=> Pyruvate + CO2 + NADPH + H+ (R00216, EC 1.1.1.40). Catalysed by malate dehydrogenase (oxaloacetate-decarboxylating)(NADP+): STMDT12_C24910.
- Acetaldehyde <=> Acetate. Acetaldehyde + NADP+ + H2O <=> Acetate + NADPH + H+ (R00711, EC 1.2.1.-). Catalysed by aldehyde dehydrogenase: STMDT12_C37370.
- Ethylene glycol <=> Glycolaldehyde. Ethylene glycol + NAD+ <=> Glycolaldehyde + NADH + H+ (R01781, EC 1.1.1.77). Catalysed by lactaldehyde reductase: STMDT12_C30250.
- Glycolate <=> Glyoxylate. Glycolate + NADP+ <=> Glyoxylate + NADPH + H+ (R00465, EC 1.1.1.79). Catalysed by glyoxylate/hydroxypyruvate/2-ketogluconate reductase: STMDT12_C37030; glyoxylate/hydroxypyruvate reductase: STMDT12_C11530.
- (S)-Malate <=> Glyoxylate. (S)-Malate + CoA <=> Acetyl-CoA + H2O + Glyoxylate (R00472, EC 2.3.3.9). Catalysed by malate synthase: STMDT12_C43160.
- Pyruvate <=> Phosphoenolpyruvate. ATP + Pyruvate <=> ADP + Phosphoenolpyruvate (R00200, EC 2.7.1.40). Catalysed by pyruvate kinase: STMDT12_C13940, STMDT12_C19130.
- Phosphonoacetaldehyde <=> Acetaldehyde. Phosphonoacetaldehyde + H2O <=> Acetaldehyde + Orthophosphate (R00747, EC 3.11.1.1). Catalysed by phosphonoacetaldehyde hydrolase: STMDT12_C04960.
- Pyruvate <=> Acetyl-CoA. Pyruvate + CoA + NAD+ <=> Acetyl-CoA + CO2 + NADH + H+ (R00209, EC 1.2.1.104). Catalysed by pyruvate dehydrogenase E1 component: aceE (STMDT12_C01530); dihydrolipoyl dehydrogenase: STMDT12_C01550; pyruvate dehydrogenase E2 component (dihydrolipoyllysine-residue acetyltransferase): aceF (STMDT12_C01540).
- Pyruvate <=> Acetyl-CoA. Acetyl-CoA + Formate <=> CoA + Pyruvate (R00212, EC 2.3.1.54). Catalysed by formate C-acetyltransferase: STMDT12_C09900, STMDT12_C32990.
- Pyruvate + Succinate semialdehyde <=> 2,4-Dihydroxyhept-2-enedioate. Succinate semialdehyde + Pyruvate <=> 2,4-Dihydroxyhept-2-enedioate (R01647, EC 4.1.2.52). Catalysed by 4-hydroxy-2-oxoheptanedioate aldolase: STMDT12_C11250.
- Succinate semialdehyde <=> Succinate. Succinate semialdehyde + NAD+ + H2O <=> Succinate + NADH + H+ (R00713, EC 1.2.1.16, 1.2.1.24). Catalysed by succinate-semialdehyde dehydrogenase / glutarate-semialdehyde dehydrogenase: gabD, STMDT12_C46480; succinate-semialdehyde dehydrogenase: STMDT12_C15400.
- Succinate semialdehyde <=> Succinate. Succinate semialdehyde + NADP+ + H2O <=> Succinate + NADPH + H+ (R00714, EC 1.2.1.16, 1.2.1.79). Catalysed by succinate-semialdehyde dehydrogenase / glutarate-semialdehyde dehydrogenase: gabD, STMDT12_C46480; succinate-semialdehyde dehydrogenase: STMDT12_C15400.
- L-Glutamate <=> L-Glutamine. 2 L-Glutamate + NADP+ <=> L-Glutamine + 2-Oxoglutarate + NADPH + H+ (R00114, EC 1.4.1.13). Catalysed by glutamate synthase (NADPH) large chain: gltB; glutamate synthase (NADPH) small chain: gltD.
- L-Glutamate <=> 2-Oxoglutarate. L-Glutamate + NAD+ + H2O <=> 2-Oxoglutarate + Ammonia + NADH + H+ (R00243, EC 1.4.1.3). Catalysed by glutamate dehydrogenase (NAD(P)+): STMDT12_C18160.
- 2-Oxoglutarate <=> Succinyl-CoA. 2-Oxoglutarate + CoA + NAD+ <=> Succinyl-CoA + CO2 + NADH + H+ (R08549, EC 1.2.1.105). Catalysed by 2-oxoglutarate dehydrogenase E1 component: sucA (STMDT12_C07930); dihydrolipoyl dehydrogenase: STMDT12_C01550; 2-oxoglutarate dehydrogenase E2 component (dihydrolipoamide succinyltransferase): STMDT12_C07940.
